GECKO model of TFA model of The Consensus Genome-Scale Metabolic Model of Yeast (SchubertP/DeleteriousGenes): Reactions with no subsystem (part 4 of 25)
Organism: Saccharomyces cerevisiae S288C
4794 reactions and 1145 genes.

reaction | equation | compartment | EC | gene rule | PMID
V_DRG_2DHPtm: transformed Gibbs energy of reaction for 2DHPtm | ∆rG' for R_2DHPtm + ∆rG' reverse coupling for R_2DHPtm <=> ∆rG' forward coupling for R_2DHPtm | cytoplasm | - | - | -
V_RHS_FC: RHS for TD C_SU_ constraints | simultaneous use for R_2DHPtm + simultaneous use for R_2DOXG6PP + simultaneous use for R_2MBALDt + simultaneous use for R_2MBALDtm + simultaneous use for R_2OBUTtm + simultaneous use for R_2OXOADPTm + simultaneous use for R_2PHETOHt + simultaneous use for R_2PHETOHtm + simultaneous use for R_3C3HMPt + simultaneous use for R_3C3HMPtm + simultaneous use for R_3C4MOPtm + simultaneous use for R_3DH5HPBtm + simultaneous use for R_3MBALDt + simultaneous use for R_3MBALDtm + simultaneous use for R_3MBZALDH + simultaneous use for R_3MOPt + simultaneous use for R_3MOPtm + simultaneous use for R_3OPHB_5tm + simultaneous use for R_4ABUTNtm + simultaneous use for R_4ABZt + simultaneous use for R_4ABZtm + simultaneous use for R_4H2OGLTtm + simultaneous use for R_4H2OGLTtp + simultaneous use for R_4HBZtm + simultaneous use for R_5AOPtm + simultaneous use for R_AATA + simultaneous use for R_ABTt + simultaneous use for R_ACACT1m + simultaneous use for R_ACACT1r + simultaneous use for R_ACALDt + simultaneous use for R_ACALDtm + simultaneous use for R_ACCOAtn + simultaneous use for R_ACGLUtd + simultaneous use for R_ACGLUtm + simultaneous use for R_ACGSm + simultaneous use for R_ACN_a_m + simultaneous use for R_ACN_b_m + simultaneous use for R_ACONIs + simultaneous use for R_ACONT3m + simultaneous use for R_ACONTa + simultaneous use for R_ACONTb + simultaneous use for R_ACONTm + simultaneous use for R_ACP1_FMN + simultaneous use for R_ACSERtmi + simultaneous use for R_ACTNt2r + simultaneous use for R_ACtr + simultaneous use for R_ADEtm + simultaneous use for R_ADK3m + simultaneous use for R_ADPRIBt + simultaneous use for R_ADSL1r + simultaneous use for R_AHCYStm + simultaneous use for R_AKGCITtm + simultaneous use for R_AKGMAL + simultaneous use for R_AKGtp + simultaneous use for R_ALATA_L + simultaneous use for R_ALATA_Lm + simultaneous use for R_ALLTAHr + simultaneous use for R_ALLTN + simultaneous use for R_AMAOTr + simultaneous use for R_AMETtm + simultaneous use for R_AMETtn + simultaneous use for R_AMID2 + simultaneous use for R_AMID5 + simultaneous use for R_AMPtn + simultaneous use for R_ARAB_Dt + simultaneous use for R_ARAB_Lt + simultaneous use for R_ARGKr + simultaneous use for R_ASPGLUtp + simultaneous use for R_ASPTA + simultaneous use for R_ASPTAp + simultaneous use for R_ATHRDHr + simultaneous use for R_ATPS3m + simultaneous use for R_ATPtm + simultaneous use for R_ATPtn + simultaneous use for R_BTDD_RR + simultaneous use for R_BTDt_RR + simultaneous use for R_BUTt + simultaneous use for R_BZALDH + simultaneous use for R_CDPtn + simultaneous use for R_CHOLPtr + simultaneous use for R_CHOLtu + simultaneous use for R_CITtam + simultaneous use for R_CITtap + simultaneous use for R_CITtbm + simultaneous use for R_CITtcm + simultaneous use for R_CITtcp + simultaneous use for R_CO2t + simultaneous use for R_CO2ter + simultaneous use for R_CO2tm + simultaneous use for R_CO2tn + simultaneous use for R_CO2tp + simultaneous use for R_COAtn + simultaneous use for R_COAtp + simultaneous use for R_COAtr + simultaneous use for R_CRNt + simultaneous use for R_CYSS_m + simultaneous use for R_CYTK2 + simultaneous use for R_DADK + simultaneous use for R_DADPtn + simultaneous use for R_DBTS + simultaneous use for R_DCATDc + simultaneous use for R_DCDPtn + simultaneous use for R_DCMPDA + simultaneous use for R_DGDPtn + simultaneous use for R_DGK1 + simultaneous use for R_DHAPtm + simultaneous use for R_DHAt + simultaneous use for R_DHFtm + simultaneous use for R_DHORTS + simultaneous use for R_DHPTtm + simultaneous use for R_DNADtn + simultaneous use for R_DPGM + simultaneous use for R_DRIBt + simultaneous use for R_DTTPt + simultaneous use for R_DUDPtn + simultaneous use for R_DUMPtn + simultaneous use for R_D_LACt2m + simultaneous use for R_E4Ptm + simultaneous use for R_ENO + simultaneous use for R_EPISTt + simultaneous use for R_ERGSTt + simultaneous use for R_ERGSTter + simultaneous use for R_ERGTETROLter + simultaneous use for R_ETHAt + simultaneous use for R_ETOHt + simultaneous use for R_ETOHtm + simultaneous use for R_FA100tp + simultaneous use for R_FA160tp + simultaneous use for R_FA80tp + simultaneous use for R_FACOAL160p + simultaneous use for R_FACOAL80p + simultaneous use for R_FBA + simultaneous use for R_FBA2 + simultaneous use for R_FBA3 + simultaneous use for R_FECOSTt + simultaneous use for R_FORt + simultaneous use for R_FRD + simultaneous use for R_FRDPtm + simultaneous use for R_FRDm + simultaneous use for R_FTHFLi + simultaneous use for R_FTHFLmi + simultaneous use for R_FUM + simultaneous use for R_FUMm + simultaneous use for R_FUMtr + simultaneous use for R_G3PCt + simultaneous use for R_G3PIt + simultaneous use for R_G6PI_1 + simultaneous use for R_GALUi + simultaneous use for R_GAMt1r + simultaneous use for R_GAPD + simultaneous use for R_GCALDt + simultaneous use for R_GCALDtm + simultaneous use for R_GDPtg + simultaneous use for R_GDPtn + simultaneous use for R_GK2 + simultaneous use for R_GLCtv + simultaneous use for R_GLNtm + simultaneous use for R_GLXt + simultaneous use for R_GLXtp + simultaneous use for R_GLYALDDr + simultaneous use for R_GLYC3Ptm + simultaneous use for R_GLYCLTDx + simultaneous use for R_GLYOX3 + simultaneous use for R_GNK + simultaneous use for R_GTHDH + simultaneous use for R_GUAtm + simultaneous use for R_H2O2tn + simultaneous use for R_HACNHm + simultaneous use for R_HCO3E + simultaneous use for R_HCO3Ee + simultaneous use for R_HCO3Em + simultaneous use for R_HCO3En + simultaneous use for R_HCO3tn + simultaneous use for R_HDCAt + simultaneous use for R_HMGCOAtm + simultaneous use for R_HMR_1095 + simultaneous use for R_HOMtex + simultaneous use for R_HXAt2 + simultaneous use for R_HXAt3 + simultaneous use for R_HYXNt + simultaneous use for R_Htg + simultaneous use for R_Htr + simultaneous use for R_Htv + simultaneous use for R_Htx + simultaneous use for R_IBUTOHt + simultaneous use for R_IBUTOHtm + simultaneous use for R_ICDHyr + simultaneous use for R_ILETA + simultaneous use for R_ILETAm + simultaneous use for R_IND3ACtm + simultaneous use for R_IND3ETHt + simultaneous use for R_IND3ETHtm + simultaneous use for R_IPDPtm + simultaneous use for R_IPPMIa + simultaneous use for R_IPPMIb + simultaneous use for R_ITCOALm + simultaneous use for R_LANOSTt + simultaneous use for R_LEUTA + simultaneous use for R_LEUTAm + simultaneous use for R_LTA4H + simultaneous use for R_L_LACtcm + simultaneous use for R_MALOAAtp + simultaneous use for R_MALt + simultaneous use for R_MAN6PI + simultaneous use for R_MDH + simultaneous use for R_MDHm + simultaneous use for R_MDHp + simultaneous use for R_MEV_Rt + simultaneous use for R_MINOHPtn + simultaneous use for R_MNLDH2 + simultaneous use for R_MTRI + simultaneous use for R_NABTNO + simultaneous use for R_NACt + simultaneous use for R_NADPHtru + simultaneous use for R_NADPtru + simultaneous use for R_NDPK10 + simultaneous use for R_NDPK10m + simultaneous use for R_NDPK6 + simultaneous use for R_NDPK6m + simultaneous use for R_NH4t + simultaneous use for R_NH4tm + simultaneous use for R_NMNtn + simultaneous use for R_O2ter + simultaneous use for R_O2tm + simultaneous use for R_O2tp + simultaneous use for R_OAAt + simultaneous use for R_OCDCAt + simultaneous use for R_OCDCEAt + simultaneous use for R_OCTAt + simultaneous use for R_ORNt2r + simultaneous use for R_PACALDt + simultaneous use for R_PACALDtm + simultaneous use for R_PAN4Ptm + simultaneous use for R_PGI + simultaneous use for R_PGMT + simultaneous use for R_PHETA1 + simultaneous use for R_PItg + simultaneous use for R_PMANM + simultaneous use for R_PMTCOAFABP1tc + simultaneous use for R_PPIterm + simultaneous use for R_PPItlp + simultaneous use for R_PPItm + simultaneous use for R_PPItx + simultaneous use for R_PROtm + simultaneous use for R_PRPPtm + simultaneous use for R_PYDXOR + simultaneous use for R_PYDXS + simultaneous use for R_PYRt2 + simultaneous use for R_QULNtm + simultaneous use for R_RE1317C + simultaneous use for R_RPE + simultaneous use for R_RPI + simultaneous use for R_SBT_Dt + simultaneous use for R_SBT_Lt + simultaneous use for R_SERtm + simultaneous use for R_SHSL2 + simultaneous use for R_SPRMt2i + simultaneous use for R_SQ23EPXter + simultaneous use for R_SQLter + simultaneous use for R_SRB_Lt + simultaneous use for R_SUCCt + simultaneous use for R_SUCD2_u6m + simultaneous use for R_SUCOAACTrm + simultaneous use for R_SUCR + simultaneous use for R_TAGAT_Dt + simultaneous use for R_TALA + simultaneous use for R_TAURt + simultaneous use for R_THYMDt1 + simultaneous use for R_TKT1 + simultaneous use for R_TKT2 + simultaneous use for R_TPI + simultaneous use for R_TREt2 + simultaneous use for R_TSULt + simultaneous use for R_TYRTA + simultaneous use for R_UDPG4E + simultaneous use for R_UDPtg + simultaneous use for R_UDPtn + simultaneous use for R_UGLT + simultaneous use for R_UMPtn + simultaneous use for R_VALTA + simultaneous use for R_VALTAim + simultaneous use for R_VALtm + simultaneous use for R_XYLTt + simultaneous use for R_XYLUR + simultaneous use for R_XYLt + simultaneous use for R_r0085 + simultaneous use for R_r0688 + simultaneous use for R_r0963 + simultaneous use for R_r_0027 + simultaneous use for R_r_0399 + simultaneous use for R_r_0708 + simultaneous use for R_r_0769 + simultaneous use for R_r_0882 + simultaneous use for R_r_1000 + simultaneous use for R_r_1008 + simultaneous use for R_r_1095 + simultaneous use for R_r_1252 + simultaneous use for R_r_1261 + simultaneous use for R_r_1263 + simultaneous use for R_r_1827 + simultaneous use for R_r_1966 + simultaneous use for R_r_2112 + simultaneous use for R_r_2117 + simultaneous use for R_r_2119 + simultaneous use for R_r_2125 + simultaneous use for R_r_2168 + simultaneous use for R_r_2170 + simultaneous use for R_r_2196 + simultaneous use for R_r_2198 + simultaneous use for R_r_2199 + simultaneous use for R_r_2202 + simultaneous use for R_r_2204 + simultaneous use for R_r_2205 + simultaneous use for R_r_2207 + simultaneous use for R_r_2208 + simultaneous use for R_r_2211 + simultaneous use for R_r_2214 + simultaneous use for R_r_2217 + simultaneous use for R_r_4154 + simultaneous use for R_r_4164 + simultaneous use for R_r_4174 + simultaneous use for R_r_4176 + simultaneous use for R_r_4184 + simultaneous use for R_r_4189 + simultaneous use for R_r_4204 + simultaneous use for R_r_4206 + simultaneous use for R_r_4209 + simultaneous use for R_r_4210 + simultaneous use for R_r_4217 + simultaneous use for R_r_4231 + simultaneous use for R_r_4275 + simultaneous use for R_r_4276 + simultaneous use for R_r_4297 + simultaneous use for R_r_4298 + simultaneous use for R_r_4299 + simultaneous use for R_r_4301 + simultaneous use for R_r_4303 + simultaneous use for R_r_4304 + simultaneous use for R_r_4305 + simultaneous use for R_r_4306 + simultaneous use for R_r_4307 + simultaneous use for R_r_4312 + simultaneous use for R_r_4318 + simultaneous use for R_r_4420 + simultaneous use for R_r_4423 + simultaneous use for R_r_4425 + simultaneous use for R_r_4426 + simultaneous use for R_r_4430 + simultaneous use for R_r_4472 + simultaneous use for R_r_4482 + simultaneous use for R_r_4570 + simultaneous use for R_r_4571 + simultaneous use for R_r_4572 + simultaneous use for R_r_4601 + simultaneous use for R_r_4605 + simultaneous use for R_r_4606 + simultaneous use for R_r_4619 + simultaneous use for R_r_4623 + simultaneous use for R_r_4624 + simultaneous use for R_r_4630 + simultaneous use for R_r_4678 + simultaneous use for R_r_4679 + simultaneous use for R_r_4717 + simultaneous use for R_r_4719 + simultaneous use for R_r_4750 + simultaneous use for R_r_4757 + simultaneous use for R_r_4758 + simultaneous use for R_r_4762 + simultaneous use for R_tx_23camp_e2c + simultaneous use for R_tx_23cgmp_e2c + simultaneous use for R_tx_3amp_e2c + simultaneous use for R_tx_44mzym_e2c + simultaneous use for R_tx_4hoxpacd_c2e + simultaneous use for R_tx_5fthf_e2c + simultaneous use for R_tx_ac_c2er + simultaneous use for R_tx_ac_c2n + simultaneous use for R_tx_acac_e2c + simultaneous use for R_tx_adp_c2ce + simultaneous use for R_tx_adp_c2er + simultaneous use for R_tx_adp_c2gm + simultaneous use for R_tx_adp_c2n + simultaneous use for R_tx_adp_c2vm + simultaneous use for R_tx_ahcys_c2erm + simultaneous use for R_tx_akg_c2n + simultaneous use for R_tx_akg_e2c + simultaneous use for R_tx_amet_c2erm + simultaneous use for R_tx_amp_c2erm + simultaneous use for R_tx_amp_c2lp + simultaneous use for R_tx_arachcoa_c2erm + simultaneous use for R_tx_arachcoa_ce2c + simultaneous use for R_tx_arg__L_v2c + simultaneous use for R_tx_atp_c2ce + simultaneous use for R_tx_atp_c2er + simultaneous use for R_tx_atp_c2erm + simultaneous use for R_tx_atp_c2gm + simultaneous use for R_tx_atp_c2lp + simultaneous use for R_tx_atp_c2vm + simultaneous use for R_tx_btcoa_p2m + simultaneous use for R_tx_but_c2p + simultaneous use for R_tx_cbp_e2c + simultaneous use for R_tx_cdp_c2erm + simultaneous use for R_tx_cdpchol_c2erm + simultaneous use for R_tx_cdpea_c2erm + simultaneous use for R_tx_chol_ce2c + simultaneous use for R_tx_cit_e2c + simultaneous use for R_tx_cmp_c2erm + simultaneous use for R_tx_cmp_m2mm + simultaneous use for R_tx_co2_c2erm + simultaneous use for R_tx_co2_c2gm + simultaneous use for R_tx_co2_c2mm + simultaneous use for R_tx_co2_c2vm + simultaneous use for R_tx_coa_c2erm + simultaneous use for R_tx_coa_mm2c + simultaneous use for R_tx_ctp_c2erm + simultaneous use for R_tx_ctp_m2mm + simultaneous use for R_tx_dann_e2c + simultaneous use for R_tx_dccoa_p2m + simultaneous use for R_tx_ddcacoa_c2erm + simultaneous use for R_tx_ddcacoa_c2lp + simultaneous use for R_tx_dhap_c2erm + simultaneous use for R_tx_dhap_c2lp + simultaneous use for R_tx_epist_c2erm + simultaneous use for R_tx_epist_erm2lp + simultaneous use for R_tx_ergst_c2erm + simultaneous use for R_tx_ergst_c2lp + simultaneous use for R_tx_ergst_ce2c + simultaneous use for R_tx_ergst_er2erm + simultaneous use for R_tx_ergtetrol_e2c + simultaneous use for R_tx_eth_c2e + simultaneous use for R_tx_eth_m2c + simultaneous use for R_tx_fecost_c2erm + simultaneous use for R_tx_fecost_ce2c + simultaneous use for R_tx_fecost_erm2lp + simultaneous use for R_tx_frdp_c2lp + simultaneous use for R_tx_fru_c2v + simultaneous use for R_tx_g1p_e2c + simultaneous use for R_tx_g3pc_ce2c + simultaneous use for R_tx_g3pc_erm2c + simultaneous use for R_tx_g3pi_ce2c + simultaneous use for R_tx_g6p_e2c + simultaneous use for R_tx_gal_c2v + simultaneous use for R_tx_gln__L_c2n + simultaneous use for R_tx_glu__L_c2n + simultaneous use for R_tx_glyc1p_e2c + simultaneous use for R_tx_glyc3p_c2erm + simultaneous use for R_tx_glyc3p_c2lp + simultaneous use for R_tx_glyc3p_m2mm + simultaneous use for R_tx_glyc_lp2c + simultaneous use for R_tx_gthrd_c2er + simultaneous use for R_tx_gthrd_c2v + simultaneous use for R_tx_h2s_c2m + simultaneous use for R_tx_h_c2ce + simultaneous use for R_tx_h_c2erm + simultaneous use for R_tx_h_c2gm + simultaneous use for R_tx_h_c2vm + simultaneous use for R_tx_h_m2mm + simultaneous use for R_tx_hdca_c2erm + simultaneous use for R_tx_hdca_c2lp + simultaneous use for R_tx_hdca_ce2c + simultaneous use for R_tx_hdca_mm2c + simultaneous use for R_tx_hexccoa_c2er + simultaneous use for R_tx_hexccoa_c2erm + simultaneous use for R_tx_hexccoa_ce2c + simultaneous use for R_tx_hexccoa_lp2c + simultaneous use for R_tx_his__L_v2c + simultaneous use for R_tx_hxcoa_p2m + simultaneous use for R_tx_ile__L_v2c + simultaneous use for R_tx_inost_c2erm + simultaneous use for R_tx_lanost_c2erm + simultaneous use for R_tx_lanost_erm2lp + simultaneous use for R_tx_leu__L_v2c + simultaneous use for R_tx_lgnc_ce2erm + simultaneous use for R_tx_lgnc_erm2er + simultaneous use for R_tx_lgnc_erm2lp + simultaneous use for R_tx_lys__L_v2c + simultaneous use for R_tx_malcoa_c2erm + simultaneous use for R_tx_man6p_c2v + simultaneous use for R_tx_man6p_e2c + simultaneous use for R_tx_met__L_c2v + simultaneous use for R_tx_mi1p__D_er2c + simultaneous use for R_tx_minohp_e2c + simultaneous use for R_tx_nad_c2erm + simultaneous use for R_tx_nadh_c2erm + simultaneous use for R_tx_nadp_c2erm + simultaneous use for R_tx_nadp_c2lp + simultaneous use for R_tx_nadph_c2erm + simultaneous use for R_tx_nadph_c2lp + simultaneous use for R_tx_nmn_c2p + simultaneous use for R_tx_o2_c2erm + simultaneous use for R_tx_occoa_p2m + simultaneous use for R_tx_ocdca_c2erm + simultaneous use for R_tx_ocdca_c2lp + simultaneous use for R_tx_ocdca_c2p + simultaneous use for R_tx_ocdca_ce2c + simultaneous use for R_tx_ocdca_mm2c + simultaneous use for R_tx_ocdce9coa_c2erm + simultaneous use for R_tx_ocdce9coa_c2lp + simultaneous use for R_tx_ocdce9coa_c2mm + simultaneous use for R_tx_ocdcea_c2erm + simultaneous use for R_tx_ocdcea_c2lp + simultaneous use for R_tx_ocdcea_c2m + simultaneous use for R_tx_ocdcea_c2p + simultaneous use for R_tx_ocdcea_ce2c + simultaneous use for R_tx_pi_c2ce + simultaneous use for R_tx_pi_c2erm + simultaneous use for R_tx_pi_c2gm + simultaneous use for R_tx_pi_c2vm + simultaneous use for R_tx_pi_m2mm + simultaneous use for R_tx_pmtcoa_c2erm + simultaneous use for R_tx_pmtcoa_c2lp + simultaneous use for R_tx_ppal_c2e + simultaneous use for R_tx_ppcoa_p2m + simultaneous use for R_tx_ppi_m2mm + simultaneous use for R_tx_ppoh_c2e + simultaneous use for R_tx_ppoh_m2c + simultaneous use for R_tx_s_4245_c2e + simultaneous use for R_tx_s_4245_m2c + simultaneous use for R_tx_s_4250_p2c + simultaneous use for R_tx_s_4288_c2e + simultaneous use for R_tx_ser__L_c2er + simultaneous use for R_tx_ser__L_c2erm + simultaneous use for R_tx_stcoa_c2erm + simultaneous use for R_tx_stcoa_c2lp + simultaneous use for R_tx_tdcoa_c2erm + simultaneous use for R_tx_tdcoa_c2lp + simultaneous use for R_tx_tet_e2c + simultaneous use for R_tx_thr__L_c2v + simultaneous use for R_tx_tre_c2v + simultaneous use for R_tx_tsul_c2m + simultaneous use for R_tx_ttccoa_c2er + simultaneous use for R_tx_ttccoa_c2erm + simultaneous use for R_tx_ttccoa_ce2c + simultaneous use for R_tx_ttccoa_lp2c + simultaneous use for R_tx_tyr__L_c2p + simultaneous use for R_tx_tyr__L_v2c + simultaneous use for R_tx_udpg_c2er + simultaneous use for R_tx_ump_c2er + simultaneous use for R_tx_ump_c2g + simultaneous use for R_tx_ump_e2c + simultaneous use for R_tx_zymst_c2erm + simultaneous use for R_tx_zymst_ce2c + simultaneous use for R_tx_zymst_e2ce + simultaneous use for R_tx_zymst_erm2lp + simultaneous use for R_IPDPtlp + simultaneous use for R_UDPter => | cytoplasm | - | - | -
V_FU_2DHPtm: forward use variable for 2DHPtm | 1000 flux forward coupling for R_2DHPtm => 1000 ∆rG' forward coupling for R_2DHPtm + simultaneous use for R_2DHPtm | cytoplasm | - | - | -
V_RU_2DOXG6PP: reverse use variable for 2DOXG6PP | 1000 flux reverse coupling for R_2DOXG6PP => 1000 ∆rG' reverse coupling for R_2DOXG6PP + simultaneous use for R_2DOXG6PP | cytoplasm | - | - | -
V_DRG_2DOXG6PP: transformed Gibbs energy of reaction for 2DOXG6PP | ∆rG' for R_2DOXG6PP + ∆rG' reverse coupling for R_2DOXG6PP <=> ∆rG' forward coupling for R_2DOXG6PP | cytoplasm | - | - | -
V_FU_2DOXG6PP: forward use variable for 2DOXG6PP | 1000 flux forward coupling for R_2DOXG6PP => 1000 ∆rG' forward coupling for R_2DOXG6PP + simultaneous use for R_2DOXG6PP | cytoplasm | - | - | -
V_FU_2HP6MPMOm: forward use variable for 2HP6MPMOm | 1000 flux forward coupling for R_2HP6MPMOm => 1000 ∆rG' forward coupling for R_2HP6MPMOm | cytoplasm | - | - | -
V_DRG_2HP6MPMOm: transformed Gibbs energy of reaction for 2HP6MPMOm | ∆rG' for R_2HP6MPMOm <=> ∆rG' forward coupling for R_2HP6MPMOm | cytoplasm | - | - | -
V_FU_2MBACt: forward use variable for 2MBACt | 1000 flux forward coupling for R_2MBACt => 1000 ∆rG' forward coupling for R_2MBACt | cytoplasm | - | - | -
V_RU_2MBALDt: reverse use variable for 2MBALDt | 1000 flux reverse coupling for R_2MBALDt => 1000 ∆rG' reverse coupling for R_2MBALDt + simultaneous use for R_2MBALDt | cytoplasm | - | - | -
V_DRG_2MBALDt: transformed Gibbs energy of reaction for 2MBALDt | ∆rG' for R_2MBALDt + ∆rG' reverse coupling for R_2MBALDt <=> ∆rG' forward coupling for R_2MBALDt | cytoplasm | - | - | -
V_FU_2MBALDt: forward use variable for 2MBALDt | 1000 flux forward coupling for R_2MBALDt => 1000 ∆rG' forward coupling for R_2MBALDt + simultaneous use for R_2MBALDt | cytoplasm | - | - | -
V_RU_2MBALDtm: reverse use variable for 2MBALDtm | 1000 flux reverse coupling for R_2MBALDtm => 1000 ∆rG' reverse coupling for R_2MBALDtm + simultaneous use for R_2MBALDtm | cytoplasm | - | - | -
V_DRG_2MBALDtm: transformed Gibbs energy of reaction for 2MBALDtm | ∆rG' for R_2MBALDtm + ∆rG' reverse coupling for R_2MBALDtm <=> ∆rG' forward coupling for R_2MBALDtm | cytoplasm | - | - | -
V_FU_2MBALDtm: forward use variable for 2MBALDtm | 1000 flux forward coupling for R_2MBALDtm => 1000 ∆rG' forward coupling for R_2MBALDtm + simultaneous use for R_2MBALDtm | cytoplasm | - | - | -
V_RU_2OBUTtm: reverse use variable for 2OBUTtm | 1000 flux reverse coupling for R_2OBUTtm => 1000 ∆rG' reverse coupling for R_2OBUTtm + simultaneous use for R_2OBUTtm | cytoplasm | - | - | -
V_DRG_2OBUTtm: transformed Gibbs energy of reaction for 2OBUTtm | ∆rG' for R_2OBUTtm + ∆rG' reverse coupling for R_2OBUTtm <=> ∆rG' forward coupling for R_2OBUTtm | cytoplasm | - | - | -
V_FU_2OBUTtm: forward use variable for 2OBUTtm | 1000 flux forward coupling for R_2OBUTtm => 1000 ∆rG' forward coupling for R_2OBUTtm + simultaneous use for R_2OBUTtm | cytoplasm | - | - | -
V_RU_2OXOADPTm: reverse use variable for 2OXOADPTm | 1000 flux reverse coupling for R_2OXOADPTm => 1000 ∆rG' reverse coupling for R_2OXOADPTm + simultaneous use for R_2OXOADPTm | cytoplasm | - | - | -
V_DRG_2OXOADPTm: transformed Gibbs energy of reaction for 2OXOADPTm | ∆rG' for R_2OXOADPTm + ∆rG' reverse coupling for R_2OXOADPTm <=> ∆rG' forward coupling for R_2OXOADPTm | cytoplasm | - | - | -
V_FU_2OXOADPTm: forward use variable for 2OXOADPTm | 1000 flux forward coupling for R_2OXOADPTm => 1000 ∆rG' forward coupling for R_2OXOADPTm + simultaneous use for R_2OXOADPTm | cytoplasm | - | - | -
V_FU_2PGLYCt6: forward use variable for 2PGLYCt6 | 1000 flux forward coupling for R_2PGLYCt6 => 1000 ∆rG' forward coupling for R_2PGLYCt6 | cytoplasm | - | - | -
V_FU_2PGt6: forward use variable for 2PGt6 | 1000 flux forward coupling for R_2PGt6 => 1000 ∆rG' forward coupling for R_2PGt6 | cytoplasm | - | - | -
V_RU_2PHETOHt: reverse use variable for 2PHETOHt | 1000 flux reverse coupling for R_2PHETOHt => 1000 ∆rG' reverse coupling for R_2PHETOHt + simultaneous use for R_2PHETOHt | cytoplasm | - | - | -
V_DRG_2PHETOHt: transformed Gibbs energy of reaction for 2PHETOHt | ∆rG' for R_2PHETOHt + ∆rG' reverse coupling for R_2PHETOHt <=> ∆rG' forward coupling for R_2PHETOHt | cytoplasm | - | - | -
V_FU_2PHETOHt: forward use variable for 2PHETOHt | 1000 flux forward coupling for R_2PHETOHt => 1000 ∆rG' forward coupling for R_2PHETOHt + simultaneous use for R_2PHETOHt | cytoplasm | - | - | -
V_RU_2PHETOHtm: reverse use variable for 2PHETOHtm | 1000 flux reverse coupling for R_2PHETOHtm => 1000 ∆rG' reverse coupling for R_2PHETOHtm + simultaneous use for R_2PHETOHtm | cytoplasm | - | - | -
V_DRG_2PHETOHtm: transformed Gibbs energy of reaction for 2PHETOHtm | ∆rG' for R_2PHETOHtm + ∆rG' reverse coupling for R_2PHETOHtm <=> ∆rG' forward coupling for R_2PHETOHtm | cytoplasm | - | - | -
V_FU_2PHETOHtm: forward use variable for 2PHETOHtm | 1000 flux forward coupling for R_2PHETOHtm => 1000 ∆rG' forward coupling for R_2PHETOHtm + simultaneous use for R_2PHETOHtm | cytoplasm | - | - | -
V_FU_34HPPOR: forward use variable for 34HPPOR | 1000 flux forward coupling for R_34HPPOR => 1000 ∆rG' forward coupling for R_34HPPOR | cytoplasm | - | - | -
V_DRG_34HPPOR: transformed Gibbs energy of reaction for 34HPPOR | ∆rG' for R_34HPPOR <=> ∆rG' forward coupling for R_34HPPOR | cytoplasm | - | - | -
V_RU_3C3HMPt: reverse use variable for 3C3HMPt | 1000 flux reverse coupling for R_3C3HMPt => 1000 ∆rG' reverse coupling for R_3C3HMPt + simultaneous use for R_3C3HMPt | cytoplasm | - | - | -
V_DRG_3C3HMPt: transformed Gibbs energy of reaction for 3C3HMPt | ∆rG' for R_3C3HMPt + ∆rG' reverse coupling for R_3C3HMPt <=> ∆rG' forward coupling for R_3C3HMPt | cytoplasm | - | - | -
V_FU_3C3HMPt: forward use variable for 3C3HMPt | 1000 flux forward coupling for R_3C3HMPt => 1000 ∆rG' forward coupling for R_3C3HMPt + simultaneous use for R_3C3HMPt | cytoplasm | - | - | -
V_RU_3C3HMPtm: reverse use variable for 3C3HMPtm | 1000 flux reverse coupling for R_3C3HMPtm => 1000 ∆rG' reverse coupling for R_3C3HMPtm + simultaneous use for R_3C3HMPtm | cytoplasm | - | - | -
V_DRG_3C3HMPtm: transformed Gibbs energy of reaction for 3C3HMPtm | ∆rG' for R_3C3HMPtm + ∆rG' reverse coupling for R_3C3HMPtm <=> ∆rG' forward coupling for R_3C3HMPtm | cytoplasm | - | - | -
V_FU_3C3HMPtm: forward use variable for 3C3HMPtm | 1000 flux forward coupling for R_3C3HMPtm => 1000 ∆rG' forward coupling for R_3C3HMPtm + simultaneous use for R_3C3HMPtm | cytoplasm | - | - | -
V_RU_3C4MOPtm: reverse use variable for 3C4MOPtm | 1000 flux reverse coupling for R_3C4MOPtm => 1000 ∆rG' reverse coupling for R_3C4MOPtm + simultaneous use for R_3C4MOPtm | cytoplasm | - | - | -
V_DRG_3C4MOPtm: transformed Gibbs energy of reaction for 3C4MOPtm | ∆rG' for R_3C4MOPtm + ∆rG' reverse coupling for R_3C4MOPtm <=> ∆rG' forward coupling for R_3C4MOPtm | cytoplasm | - | - | -
V_FU_3C4MOPtm: forward use variable for 3C4MOPtm | 1000 flux forward coupling for R_3C4MOPtm => 1000 ∆rG' forward coupling for R_3C4MOPtm + simultaneous use for R_3C4MOPtm | cytoplasm | - | - | -
V_FU_3DH5HPBMTm: forward use variable for 3DH5HPBMTm | 1000 flux forward coupling for R_3DH5HPBMTm => 1000 ∆rG' forward coupling for R_3DH5HPBMTm | cytoplasm | - | - | -
V_DRG_3DH5HPBMTm: transformed Gibbs energy of reaction for 3DH5HPBMTm | ∆rG' for R_3DH5HPBMTm <=> ∆rG' forward coupling for R_3DH5HPBMTm | cytoplasm | - | - | -
V_RU_3DH5HPBtm: reverse use variable for 3DH5HPBtm | 1000 flux reverse coupling for R_3DH5HPBtm => 1000 ∆rG' reverse coupling for R_3DH5HPBtm + simultaneous use for R_3DH5HPBtm | cytoplasm | - | - | -
V_DRG_3DH5HPBtm: transformed Gibbs energy of reaction for 3DH5HPBtm | ∆rG' for R_3DH5HPBtm + ∆rG' reverse coupling for R_3DH5HPBtm <=> ∆rG' forward coupling for R_3DH5HPBtm | cytoplasm | - | - | -
V_FU_3DH5HPBtm: forward use variable for 3DH5HPBtm | 1000 flux forward coupling for R_3DH5HPBtm => 1000 ∆rG' forward coupling for R_3DH5HPBtm + simultaneous use for R_3DH5HPBtm | cytoplasm | - | - | -
V_FU_3GMPt6: forward use variable for 3GMPt6 | 1000 flux forward coupling for R_3GMPt6 => 1000 ∆rG' forward coupling for R_3GMPt6 | cytoplasm | - | - | -
V_RU_3MBALDt: reverse use variable for 3MBALDt | 1000 flux reverse coupling for R_3MBALDt => 1000 ∆rG' reverse coupling for R_3MBALDt + simultaneous use for R_3MBALDt | cytoplasm | - | - | -
V_DRG_3MBALDt: transformed Gibbs energy of reaction for 3MBALDt | ∆rG' for R_3MBALDt + ∆rG' reverse coupling for R_3MBALDt <=> ∆rG' forward coupling for R_3MBALDt | cytoplasm | - | - | -
V_FU_3MBALDt: forward use variable for 3MBALDt | 1000 flux forward coupling for R_3MBALDt => 1000 ∆rG' forward coupling for R_3MBALDt + simultaneous use for R_3MBALDt | cytoplasm | - | - | -
V_RU_3MBALDtm: reverse use variable for 3MBALDtm | 1000 flux reverse coupling for R_3MBALDtm => 1000 ∆rG' reverse coupling for R_3MBALDtm + simultaneous use for R_3MBALDtm | cytoplasm | - | - | -
V_DRG_3MBALDtm: transformed Gibbs energy of reaction for 3MBALDtm | ∆rG' for R_3MBALDtm + ∆rG' reverse coupling for R_3MBALDtm <=> ∆rG' forward coupling for R_3MBALDtm | cytoplasm | - | - | -
V_FU_3MBALDtm: forward use variable for 3MBALDtm | 1000 flux forward coupling for R_3MBALDtm => 1000 ∆rG' forward coupling for R_3MBALDtm + simultaneous use for R_3MBALDtm | cytoplasm | - | - | -
V_RU_3MBZALDH: reverse use variable for 3MBZALDH | 1000 flux reverse coupling for R_3MBZALDH => 1000 ∆rG' reverse coupling for R_3MBZALDH + simultaneous use for R_3MBZALDH | cytoplasm | - | - | -
V_DRG_3MBZALDH: transformed Gibbs energy of reaction for 3MBZALDH | ∆rG' for R_3MBZALDH + ∆rG' reverse coupling for R_3MBZALDH <=> ∆rG' forward coupling for R_3MBZALDH | cytoplasm | - | - | -
V_FU_3MBZALDH: forward use variable for 3MBZALDH | 1000 flux forward coupling for R_3MBZALDH => 1000 ∆rG' forward coupling for R_3MBZALDH + simultaneous use for R_3MBZALDH | cytoplasm | - | - | -
V_FU_3MOPDC: forward use variable for 3MOPDC | 1000 flux forward coupling for R_3MOPDC => 1000 ∆rG' forward coupling for R_3MOPDC | cytoplasm | - | - | -
V_DRG_3MOPDC: transformed Gibbs energy of reaction for 3MOPDC | ∆rG' for R_3MOPDC <=> ∆rG' forward coupling for R_3MOPDC | cytoplasm | - | - | -
V_RU_3MOPt: reverse use variable for 3MOPt | 1000 flux reverse coupling for R_3MOPt => 1000 ∆rG' reverse coupling for R_3MOPt + simultaneous use for R_3MOPt | cytoplasm | - | - | -
V_DRG_3MOPt: transformed Gibbs energy of reaction for 3MOPt | ∆rG' for R_3MOPt + ∆rG' reverse coupling for R_3MOPt <=> ∆rG' forward coupling for R_3MOPt | cytoplasm | - | - | -
V_FU_3MOPt: forward use variable for 3MOPt | 1000 flux forward coupling for R_3MOPt => 1000 ∆rG' forward coupling for R_3MOPt + simultaneous use for R_3MOPt | cytoplasm | - | - | -
V_RU_3MOPtm: reverse use variable for 3MOPtm | 1000 flux reverse coupling for R_3MOPtm => 1000 ∆rG' reverse coupling for R_3MOPtm + simultaneous use for R_3MOPtm | cytoplasm | - | - | -
V_DRG_3MOPtm: transformed Gibbs energy of reaction for 3MOPtm | ∆rG' for R_3MOPtm + ∆rG' reverse coupling for R_3MOPtm <=> ∆rG' forward coupling for R_3MOPtm | cytoplasm | - | - | -
V_FU_3MOPtm: forward use variable for 3MOPtm | 1000 flux forward coupling for R_3MOPtm => 1000 ∆rG' forward coupling for R_3MOPtm + simultaneous use for R_3MOPtm | cytoplasm | - | - | -
V_FU_3NUCLE1: forward use variable for 3NUCLE1 | 1000 flux forward coupling for R_3NUCLE1 => 1000 ∆rG' forward coupling for R_3NUCLE1 | cytoplasm | - | - | -
V_DRG_3NUCLE1: transformed Gibbs energy of reaction for 3NUCLE1 | ∆rG' for R_3NUCLE1 <=> ∆rG' forward coupling for R_3NUCLE1 | cytoplasm | - | - | -
V_FU_3NUCLE2: forward use variable for 3NUCLE2 | 1000 flux forward coupling for R_3NUCLE2 => 1000 ∆rG' forward coupling for R_3NUCLE2 | cytoplasm | - | - | -
V_DRG_3NUCLE2: transformed Gibbs energy of reaction for 3NUCLE2 | ∆rG' for R_3NUCLE2 <=> ∆rG' forward coupling for R_3NUCLE2 | cytoplasm | - | - | -
V_FU_3NUCLE4: forward use variable for 3NUCLE4 | 1000 flux forward coupling for R_3NUCLE4 => 1000 ∆rG' forward coupling for R_3NUCLE4 | cytoplasm | - | - | -
V_DRG_3NUCLE4: transformed Gibbs energy of reaction for 3NUCLE4 | ∆rG' for R_3NUCLE4 <=> ∆rG' forward coupling for R_3NUCLE4 | cytoplasm | - | - | -
V_FU_3OPHB5Hm: forward use variable for 3OPHB5Hm | 1000 flux forward coupling for R_3OPHB5Hm => 1000 ∆rG' forward coupling for R_3OPHB5Hm | cytoplasm | - | - | -
V_DRG_3OPHB5Hm: transformed Gibbs energy of reaction for 3OPHB5Hm | ∆rG' for R_3OPHB5Hm <=> ∆rG' forward coupling for R_3OPHB5Hm | cytoplasm | - | - | -
V_RU_3OPHB_5tm: reverse use variable for 3OPHB_5tm | 1000 flux reverse coupling for R_3OPHB_5tm => 1000 ∆rG' reverse coupling for R_3OPHB_5tm + simultaneous use for R_3OPHB_5tm | cytoplasm | - | - | -
V_DRG_3OPHB_5tm: transformed Gibbs energy of reaction for 3OPHB_5tm | ∆rG' for R_3OPHB_5tm + ∆rG' reverse coupling for R_3OPHB_5tm <=> ∆rG' forward coupling for R_3OPHB_5tm | cytoplasm | - | - | -
V_FU_3OPHB_5tm: forward use variable for 3OPHB_5tm | 1000 flux forward coupling for R_3OPHB_5tm => 1000 ∆rG' forward coupling for R_3OPHB_5tm + simultaneous use for R_3OPHB_5tm | cytoplasm | - | - | -
V_FU_3UMPt6: forward use variable for 3UMPt6 | 1000 flux forward coupling for R_3UMPt6 => 1000 ∆rG' forward coupling for R_3UMPt6 | cytoplasm | - | - | -
V_RU_4ABUTNtm: reverse use variable for 4ABUTNtm | 1000 flux reverse coupling for R_4ABUTNtm => 1000 ∆rG' reverse coupling for R_4ABUTNtm + simultaneous use for R_4ABUTNtm | cytoplasm | - | - | -
V_DRG_4ABUTNtm: transformed Gibbs energy of reaction for 4ABUTNtm | ∆rG' for R_4ABUTNtm + ∆rG' reverse coupling for R_4ABUTNtm <=> ∆rG' forward coupling for R_4ABUTNtm | cytoplasm | - | - | -
V_FU_4ABUTNtm: forward use variable for 4ABUTNtm | 1000 flux forward coupling for R_4ABUTNtm => 1000 ∆rG' forward coupling for R_4ABUTNtm + simultaneous use for R_4ABUTNtm | cytoplasm | - | - | -
V_RU_4ABZt: reverse use variable for 4ABZt | 1000 flux reverse coupling for R_4ABZt => 1000 ∆rG' reverse coupling for R_4ABZt + simultaneous use for R_4ABZt | cytoplasm | - | - | -
V_DRG_4ABZt: transformed Gibbs energy of reaction for 4ABZt | ∆rG' for R_4ABZt + ∆rG' reverse coupling for R_4ABZt <=> ∆rG' forward coupling for R_4ABZt | cytoplasm | - | - | -
V_FU_4ABZt: forward use variable for 4ABZt | 1000 flux forward coupling for R_4ABZt => 1000 ∆rG' forward coupling for R_4ABZt + simultaneous use for R_4ABZt | cytoplasm | - | - | -
V_RU_4ABZtm: reverse use variable for 4ABZtm | 1000 flux reverse coupling for R_4ABZtm => 1000 ∆rG' reverse coupling for R_4ABZtm + simultaneous use for R_4ABZtm | cytoplasm | - | - | -
V_DRG_4ABZtm: transformed Gibbs energy of reaction for 4ABZtm | ∆rG' for R_4ABZtm + ∆rG' reverse coupling for R_4ABZtm <=> ∆rG' forward coupling for R_4ABZtm | cytoplasm | - | - | -
V_FU_4ABZtm: forward use variable for 4ABZtm | 1000 flux forward coupling for R_4ABZtm => 1000 ∆rG' forward coupling for R_4ABZtm + simultaneous use for R_4ABZtm | cytoplasm | - | - | -
V_RU_4H2OGLTtm: reverse use variable for 4H2OGLTtm | 1000 flux reverse coupling for R_4H2OGLTtm => 1000 ∆rG' reverse coupling for R_4H2OGLTtm + simultaneous use for R_4H2OGLTtm | cytoplasm | - | - | -
V_DRG_4H2OGLTtm: transformed Gibbs energy of reaction for 4H2OGLTtm | ∆rG' for R_4H2OGLTtm + ∆rG' reverse coupling for R_4H2OGLTtm <=> ∆rG' forward coupling for R_4H2OGLTtm | cytoplasm | - | - | -
V_FU_4H2OGLTtm: forward use variable for 4H2OGLTtm | 1000 flux forward coupling for R_4H2OGLTtm => 1000 ∆rG' forward coupling for R_4H2OGLTtm + simultaneous use for R_4H2OGLTtm | cytoplasm | - | - | -
V_RU_4H2OGLTtp: reverse use variable for 4H2OGLTtp | 1000 flux reverse coupling for R_4H2OGLTtp => 1000 ∆rG' reverse coupling for R_4H2OGLTtp + simultaneous use for R_4H2OGLTtp | cytoplasm | - | - | -
V_DRG_4H2OGLTtp: transformed Gibbs energy of reaction for 4H2OGLTtp | ∆rG' for R_4H2OGLTtp + ∆rG' reverse coupling for R_4H2OGLTtp <=> ∆rG' forward coupling for R_4H2OGLTtp | cytoplasm | - | - | -
V_FU_4H2OGLTtp: forward use variable for 4H2OGLTtp | 1000 flux forward coupling for R_4H2OGLTtp => 1000 ∆rG' forward coupling for R_4H2OGLTtp + simultaneous use for R_4H2OGLTtp | cytoplasm | - | - | -
V_FU_4HBZFm: forward use variable for 4HBZFm | 1000 flux forward coupling for R_4HBZFm => 1000 ∆rG' forward coupling for R_4HBZFm | cytoplasm | - | - | -
V_RU_4HBZtm: reverse use variable for 4HBZtm | 1000 flux reverse coupling for R_4HBZtm => 1000 ∆rG' reverse coupling for R_4HBZtm + simultaneous use for R_4HBZtm | cytoplasm | - | - | -
V_DRG_4HBZtm: transformed Gibbs energy of reaction for 4HBZtm | ∆rG' for R_4HBZtm + ∆rG' reverse coupling for R_4HBZtm <=> ∆rG' forward coupling for R_4HBZtm | cytoplasm | - | - | -
V_FU_4HBZtm: forward use variable for 4HBZtm | 1000 flux forward coupling for R_4HBZtm => 1000 ∆rG' forward coupling for R_4HBZtm + simultaneous use for R_4HBZtm | cytoplasm | - | - | -
V_FU_4HTHRS: forward use variable for 4HTHRS | 1000 flux forward coupling for R_4HTHRS => 1000 ∆rG' forward coupling for R_4HTHRS | cytoplasm | - | - | -
V_FU_4MOPDC: forward use variable for 4MOPDC | 1000 flux forward coupling for R_4MOPDC => 1000 ∆rG' forward coupling for R_4MOPDC | cytoplasm | - | - | -
V_DRG_4MOPDC: transformed Gibbs energy of reaction for 4MOPDC | ∆rG' for R_4MOPDC <=> ∆rG' forward coupling for R_4MOPDC | cytoplasm | - | - | -
V_FU_5AOPt2: forward use variable for 5AOPt2 | 1000 flux forward coupling for R_5AOPt2 => 1000 ∆rG' forward coupling for R_5AOPt2 | cytoplasm | - | - | -
V_RU_5AOPtm: reverse use variable for 5AOPtm | 1000 flux reverse coupling for R_5AOPtm => 1000 ∆rG' reverse coupling for R_5AOPtm + simultaneous use for R_5AOPtm | cytoplasm | - | - | -
V_DRG_5AOPtm: transformed Gibbs energy of reaction for 5AOPtm | ∆rG' for R_5AOPtm + ∆rG' reverse coupling for R_5AOPtm <=> ∆rG' forward coupling for R_5AOPtm | cytoplasm | - | - | -
V_FU_5AOPtm: forward use variable for 5AOPtm | 1000 flux forward coupling for R_5AOPtm => 1000 ∆rG' forward coupling for R_5AOPtm + simultaneous use for R_5AOPtm | cytoplasm | - | - | -
V_FU_5DGLCNR: forward use variable for 5DGLCNR | 1000 flux forward coupling for R_5DGLCNR => 1000 ∆rG' forward coupling for R_5DGLCNR | cytoplasm | - | - | -
V_DRG_5DGLCNR: transformed Gibbs energy of reaction for 5DGLCNR | ∆rG' for R_5DGLCNR <=> ∆rG' forward coupling for R_5DGLCNR | cytoplasm | - | - | -
V_FU_6PGCt6: forward use variable for 6PGCt6 | 1000 flux forward coupling for R_6PGCt6 => 1000 ∆rG' forward coupling for R_6PGCt6 | cytoplasm | - | - | -
V_FU_8AONNt2: forward use variable for 8AONNt2 | 1000 flux forward coupling for R_8AONNt2 => 1000 ∆rG' forward coupling for R_8AONNt2 | cytoplasm | - | - | -
V_FU_AACOAT: forward use variable for AACOAT | 1000 flux forward coupling for R_AACOAT => 1000 ∆rG' forward coupling for R_AACOAT | cytoplasm | - | - | -
V_DRG_AACOAT: transformed Gibbs energy of reaction for AACOAT | ∆rG' for R_AACOAT <=> ∆rG' forward coupling for R_AACOAT | cytoplasm | - | - | -